EMBL GEMs Sellimonas intestinalis BR72, a genome-scale metabolic model of Sellimonas intestinalis BR72: subsystems with one or two reactions
The model file names no subsystems; reactions are grouped by the subsystem or pathway that their identifiers have in BiGG, VMH, KEGG or MetaCyc, so a group may be only a fragment of its pathway.

Nucleotide Metabolism
- AMP + Inorganic triphosphate <-> ADP + Diphosphate in the cytosol. Adenylate kinase (Inorganic triphosphate) (EC 2.7.4.3), encoded by ACI3DL_RS02040 [WP_053769240_1].
- ATP + Ammonium + UTP -> ADP + CTP + 2 H+ + Phosphate in the cytosol. CTP synthase  NH3 (EC 6.3.4.2), encoded by ACI3DL_RS02555 [WP_053769941_1].

Nucleotides
- DAMP + DATP <-> 2 DADP in the cytosol. Adenylate kinase (d form), encoded by ACI3DL_RS02040 [WP_053769240_1].

Thiamine metabolism
- 5-amino-1-(5-phospho-D-ribosyl)imidazole + 2 H+ -> 4-Amino-5-hydroxymethyl-2-methylpyrimidine + Glycolaldehyde + Phosphate in the cytosol. 4 amino 5 hydroxymethyl 2 methylpyrimidine synthetase, no gene assigned.

Purine metabolism (De novo)
- 5-amino-1-(5-phospho-D-ribosyl)imidazole + ATP + CO2 + H2O -> 5-amino-1-(5-phospho-D-ribosyl)imidazole-4-carboxylate + ADP + 2 H+ + Phosphate in the cytosol. Phosphoribosylaminoimidazole carboxylase  ATP dependent, no gene assigned.

1 2 Propanediol Catabolism
- H+ + Nicotinamide adenine dinucleotide - reduced + Propanal <-> Nicotinamide adenine dinucleotide + 1-Propanol in the cytosol. Alcohol dehydrogenase Propanal (EC 1.1.1.202), no gene assigned.

Tryptophan metabolism
- H2O + Nicotinamide adenine dinucleotide + Indole 3 acetaldehyde -> 2 H+ + Nicotinamide adenine dinucleotide - reduced + Indole 3 acetate in the cytosol. Aldehyde dehydrogenase (indole-3-acetaldehyde, NAD) (EC 1.2.1.3), encoded by ACI3DL_RS07005 [WP_053768920_1].
- 2-Oxoglutarate + L-Tryptophan <-> L-Glutamate + Indolepyruvate in the cytosol. Tryptophan transaminase (EC 2.6.1.27), encoded by nikB [WP_024733831_1] or ACI3DL_RS00225 [WP_053769820_1].

Purine metabolism
- Allantoin [extracellular space] + H+ [extracellular space] <-> Allantoin [cytosol] + H+ [cytosol]. Allantoin transport in via proton symport, encoded by ACI3DL_RS13755 [WP_024733833_1].

Urea cycle/amino group metabolism
- L-Arginine + H2O -> Ornithine + Urea in the cytosol. Arginase (EC 3.5.3.1), encoded by ACI3DL_RS09670 [WP_024733222_1].

Aromatic Compound degradation
- ATP + Coenzyme A + 4 H+ + Benzoate -> AMP + Diphosphate + Benzoyl-CoA in the cytosol. Benzoate CoA ligase (EC 6.2.1.25), no gene assigned.
- Coenzyme A + 4 H+ + O-Succinylbenzoyl-CoA <-> Succinyl-CoA + Benzoyl-CoA in the cytosol. Benzoylsuccinyl-CoA thiolase, no gene assigned.

Alternate Carbon and Nitrogen source, Amines and Polyamines Metabolism
- Betaine aldehyde + H2O + Nicotinamide adenine dinucleotide phosphate -> Glycine betaine + 2 H+ + Nicotinamide adenine dinucleotide phosphate - reduced in the cytosol. Betaine-aldehyde dehydrogenase (EC 1.2.1.8), no gene assigned.
- H2O + Choline sulfate -> Choline + H+ + Sulfate in the cytosol. CHOLINE-SULFATASE-RXN (EC 3.1.6.6), encoded by ACI3DL_RS13600 [WP_053769726_1].

Cellulose Metabolism
- 2 H2O + Cellulose (n=6 repeating units) -> 3 Cellobiose in the cytosol. Celluase, no gene assigned.

Other Amino Acid Metabolism
- Choline + Nicotinamide adenine dinucleotide -> Betaine aldehyde + H+ + Nicotinamide adenine dinucleotide - reduced in the cytosol. Choline dehydrogenase (EC 1.1.1.1), encoded by ACI3DL_RS07000 [WP_053768921_1] or adhE [WP_053769241_1].
- D-Alanine + H2O + O2 -> Hydrogen peroxide + Ammonium + Pyruvate in the cytosol. D amino acid oxidase (EC 1.4.3.3), encoded by ACI3DL_RS13660 [WP_024733817_1].

Folate biosynthesis
- Dihydroneopterin -> Glycolaldehyde + 2 Amino 4 hydroxy 6 hydroxymethyl 7 8 dihydropteridine in the cytosol. Dihydroneopterin aldolase, no gene assigned.
- 4-Aminobenzoate + 2 Amino 4 hydroxy 6 hydroxymethyl 7 8 dihydropteridine -> Dihydropteroate + H2O in the cytosol. Dihydropteroate synthase, no gene assigned.

Polyprenyl Metabolism
- Farnesyl diphosphate + 7 Isopentenyl diphosphate -> 7 Diphosphate + All trans Decaprenyl diphosphate in the cytosol. Decaprenyl synthase (EC 2.5.1.91), encoded by ACI3DL_RS06650 [WP_024732648_1].
- Isopentenyl diphosphate + All trans Decaprenyl diphosphate -> Diphosphate + Undecaprenyl diphosphate in the cytosol. Undecaprenyl-diphosphate synthase, encoded by ACI3DL_RS06650 [WP_024732648_1].

Fatty Acid Degradation
- ATP + Coenzyme A + Tetradecanoate (n-C14:0) -> AMP + Diphosphate + Tetradecanoyl-CoA (n-C14:0CoA) in the cytosol. Fatty acid  CoA ligase  tetradecanoate, encoded by ACI3DL_RS09040 [WP_024733045_1].

Fatty Acid Metabolism
- ATP + 9 Coenzyme A + 7 Flavin adenine dinucleotide oxidized + 8 H2O + 8 Nicotinamide adenine dinucleotide + Octadecenoate (n-C18:1) -> 9 Acetyl-CoA + AMP + 7 Flavin adenine dinucleotide reduced + 8 H+ + 8 Nicotinamide adenine dinucleotide - reduced + Diphosphate in the cytosol. FAO10, no gene assigned.
- ATP + 9 Coenzyme A + 8 Flavin adenine dinucleotide oxidized + 8 H2O + 8 Nicotinamide adenine dinucleotide + Octadecanoate (n-C18:0) -> 9 Acetyl-CoA + AMP + 8 Flavin adenine dinucleotide reduced + 8 H+ + 8 Nicotinamide adenine dinucleotide - reduced + Diphosphate in the cytosol. Fatty acid oxidation (octadecanoate), no gene assigned.

Fructose and mannose metabolism
- D-Fructose 1-phosphate <-> Dihydroxyacetone phosphate + D-Glyceraldehyde in the cytosol. D Fructose 1 phosphate D glyceraldehyde 3 phosphate lyase (EC 4.1.2.13), encoded by ACI3DL_RS09045 [WP_024733046_1] or fba [WP_024733618_1].

Wood Ljungadhl Pathway
- CO2 + H+ + Ferredoxin (reduced form 4:2) -> Formate + Ferredoxin (oxidized form 4:2) in the cytosol. Formate Dehydrogenase(Ferredoxin dependent), encoded by ACI3DL_RS02500 [WP_053769946_1].

Glycine, serine and threonine metabolism
- Glycine + H+ + Lipoylprotein -> CO2 + S Aminomethyldihydrolipoylprotein in the cytosol. Glycine-cleavage complex (EC 1.4.4.2), encoded by gcvPA [WP_053769329_1] and gcvPB [WP_053769330_1].

One carbon pool by folate
- 5,6,7,8-Tetrahydrofolate + S Aminomethyldihydrolipoylprotein -> 5,10-Methylenetetrahydrofolate + Ammonium + Dihydrolipolprotein in the cytosol. Glycine cleavage complex (EC 2.1.2.10), encoded by gcvT [WP_053769327_1] or (gcvT [WP_053769327_1] and gcvH [WP_053769328_1]).

Glyoxylate and dicarboxylate metabolism
- Glycine + H2O + O2 -> Glyoxylate + Hydrogen peroxide + Ammonium in the cytosol. Glycine oxidase (EC 1.4.3.19, 1.4.3.3), encoded by ACI3DL_RS13660 [WP_024733817_1].

Butanoate metabolism
- CO2 + H2O <-> H+ + Bicarbonate in the cytosol. HCO3 equilibration reaction (EC 4.2.1.1), spontaneous (no gene).

Transport, Outer Membrane
- 4-Hydroxyphenylacetate [extracellular space] <-> 4-Hydroxyphenylacetate [periplasm]. 4-hydroxyphenylacetate transport via diffusion (extracellular to periplasm), encoded by ACI3DL_RS03715 [WP_024732141_1].
- Protoheme [periplasm] -> Protoheme [extracellular space]. Protoheme transport irreversible out via diffusion (periplasm to extracellular), no gene assigned.

ICIT transport
- H+ [extracellular space] + Isocitrate [extracellular space] <-> H+ [cytosol] + Isocitrate [cytosol]. Isocitrate transport inout via proton symport, no gene assigned.

Central Metabolism
- Myo-Inositol + Nicotinamide adenine dinucleotide -> H+ + Nicotinamide adenine dinucleotide - reduced + 2-Inosose in the cytosol. Inositol 2-dehydrogenase (EC 1.1.1.18), encoded by ACI3DL_RS11105 [WP_053769278_1].
- ATP + Phosphate + Pyruvate -> AMP + H+ + Phosphoenolpyruvate + Diphosphate in the cytosol. Pyruvate,phosphate dikinase. (EC 2.7.9.1), encoded by ppdK [WP_024733146_1].

Photosynthesis
- H+ + Nicotinamide adenine dinucleotide phosphate - reduced + 0.5 O2 -> H2O + Nicotinamide adenine dinucleotide phosphate in the cytosol. Mehler reaction (EC 1.6.3.2), encoded by ACI3DL_RS13615 [WP_053769728_1].

Nicotinate and nicotinamide metabolism
- H+ + Nicotinate + 5-Phospho-alpha-D-ribose 1-diphosphate -> Nicotinate D-ribonucleotide + Diphosphate in the cytosol. NAPRTase (EC 2.4.2.11), encoded by ACI3DL_RS12265 [WP_024733654_1].

Biomass and maintenance functions
- ATP + H2O -> ADP + H+ + Phosphate in the cytosol. Nucleoside-triphosphatase (ATP) (EC 3.6.4.9), encoded by ftsH [WP_024734068_1] or dnaK [WP_053769106_1] or rsgA [WP_053769870_1].
- ATP + H2O -> ADP + H+ + Phosphate in the cytosol. ATP maintenance requirement (EC 3.6.1.15, 3.6.1.3, 3.6.1.5), spontaneous (no gene).

Nitrite metabolism
- Nitrate + Reduced thioredoxin -> H2O + Nitrite + Oxidized thioredoxin in the cytosol. NTRARz, encoded by ahpC [WP_053769298_1].

Propanoate metabolism
- ATP + Bicarbonate + Propanoyl-CoA -> ADP + H+ + (S)-Methylmalonyl-CoA + Phosphate in the cytosol. Propionyl-CoA carboxylase (EC 6.4.1.3), encoded by ACI3DL_RS04540 [WP_053769147_1].

Respiration
- ATP + Diphosphate -> ADP + Inorganic triphosphate in the cytosol. Polyphosphate kinase, encoded by ACI3DL_RS07625 [WP_024732801_1] or ppk1 [WP_034594977_1] or WP_082350042.1.
- ATP + Phosphate -> ADP + Diphosphate in the cytosol. Polyphosphate kinase, encoded by ACI3DL_RS07625 [WP_024732801_1] or ppk1 [WP_034594977_1].

Nucleotides and nucleic acids
- ATP + 2-(Formamido)-N1-(5-phospho-D-ribosyl)acetamidine -> ADP + 5-amino-1-(5-phospho-D-ribosyl)imidazole + H+ + Phosphate in the cytosol. Phosphoribosylaminoimidazole synthetase (EC 6.3.3.1), encoded by purM [WP_053769687_1].

Starch metabolism
- 399 H2O + Pullulan (n=1200 repeat units, alpha-1,4 and alph-1,6 bounds) -> 400 Maltotriose in the extracellular space. Pullulane hydrolysis by alpha-1,6 pullulanase and ?, encoded by pulA [WP_053769563_1].

Vitamin B6 metabolism
- O2 + Pyridoxine -> Hydrogen peroxide + Pyridoxal in the cytosol. Pyridoxine oxidase (EC 1.4.3.5), encoded by ACI3DL_RS05370 [WP_053769056_1].

Raffinose Metabolism
- H2O + Raffinose -> D-Fructose + Melibiose in the cytosol. Raffinose hydrolyzing enzyme (EC 3.2.1.26), encoded by ACI3DL_RS07500 [WP_024732777_1] or WP_082349918.1.

Alternate Carbon source
- H2O + Raffinose -> D-Fructose + Melibiose in the periplasm. Raffinose hydrolase (EC 3.2.1.26), encoded by ACI3DL_RS07500 [WP_024732777_1] or WP_082349918.1.

Pentose and glucuronate interconversions
- H+ [extracellular space] + Ribitol [extracellular space] -> H+ [cytosol] + Ribitol [cytosol]. Ribitol transport in via proton symporter, no gene assigned.
- Nicotinamide adenine dinucleotide + Ribitol <-> H+ + Nicotinamide adenine dinucleotide - reduced + D-Ribulose in the cytosol. Ribitol dehydrogenase (EC 1.1.1.56), encoded by ACI3DL_RS06775 [WP_048621873_1].

Lipopolysaccharide biosynthesis
- DTDP-L-rhamnose + Nicotinamide adenine dinucleotide phosphate <-> DTDP-4-dehydro-6-deoxy-L-mannose + H+ + Nicotinamide adenine dinucleotide phosphate - reduced in the cytosol. DTDP-4-dehydrorhamnose reductase (EC 1.1.1.133), encoded by rfbD [WP_024732320_1].

Aminosugar metabolism
- H2O + UDP-N-acetyl-D-glucosamine -> N-Acetyl-D-mannosamine + H+ + UDP in the cytosol. UDP-N-acetyl-D-glucosamine 2-epimerase (Hydrolysis) (EC 5.1.3.7), encoded by wecB [WP_024733067_1] or wecB [WP_053769286_1].